A KEGG organism pathway
Organism: Psychrobacter sp. SC65A.3 (Prokaryotes > Bacteria > other Gammaproteobacteria > Psychrobacter)
Genes are placed on KEGG's reference pathway by orthology. The organism may not use every step.
Only part of this genome's gene assignments is listed here.

[Reactions]
- L-Serine => Pyruvate. L-Serine <=> Pyruvate + Ammonia (R00220, EC 4.3.1.19). Catalysed by threonine dehydratase: ilvA (SC65A3_01127).
- [Protein]-S8-aminomethyldihydrolipoyllysine + Tetrahydrofolate <=> Dihydrolipoylprotein + 5,10-Methylenetetrahydrofolate + Ammonia (R04125, EC 2.1.2.10). Catalysed by glycine cleavage system T protein (aminomethyltransferase): gcvT (SC65A3_01713).
- L-Threonine => 2-Oxobutanoate. L-Threonine <=> 2-Oxobutanoate + Ammonia (R00996, EC 4.3.1.19). Catalysed by threonine dehydratase: ilvA.

This pathway is Glycine, serine and threonine metabolism - Psychrobacter sp. SC65A.3.
KEGG pathway psye00260
Class: Metabolism > Amino acid metabolism
